Polyprenyl Metabolism in an organism or community that the file does not name
Subsystem of SRR9205885.asm1 (Gibbons-Lab/2021_microbiome_course_data), a genome-scale metabolic model of an organism or community that the file does not name. It holds 8 reactions and 3 genes.
The model file names no subsystems; reactions are grouped by the subsystem or pathway that their identifiers have in BiGG, VMH, KEGG or MetaCyc, so a group may be only a fragment of its pathway.

1. HMEDS
   2-C-methyl-D-erythritol 2,4-cyclodiphosphate + 2 Reduced ferredoxin => 2 Oxidized ferredoxin + H2O + Hmbpp c  (cytosol)
   Genes: k141_5_78

2. HMEDR
   2 H+ + Hmbpp c + NADH => H2O + Isopentenyl diphosphate + NAD+  (cytosol)

3. DCPDPS
   Farnesyl diphosphate + 7 Isopentenyl diphosphate => (E,E,E,E,E,E,E,Z,Z) Decaprenyl diphosphate + 7 Diphosphate  (cytosol)

4. UDPDPS2
   (E,E,E,E,E,E,E,Z,Z) Decaprenyl diphosphate + Isopentenyl diphosphate + H+ => Diphosphate + Undecaprenyl diphosphate  (cytosol)
   Genes: k141_47_372

5. Decaprenyl synthase, EC 2.5.1.91
   Farnesyl diphosphate + 7 Isopentenyl diphosphate => All trans Decaprenyl diphosphate + 7 Diphosphate  (cytosol)
   Genes: k141_47_372 or k141_64_177

6. Undecaprenyl-diphosphate synthase
   All trans Decaprenyl diphosphate + Isopentenyl diphosphate + H+ => Diphosphate + Undecaprenyl diphosphate  (cytosol)
   Genes: k141_47_372

7. IPDPUDCT
   Geranylgeranyl diphosphate + 7 Isopentenyl diphosphate + H+ => 7 Diphosphate + Undecaprenyl diphosphate  (cytosol)
   Genes: k141_47_372

8. 2C-methyl-D-erythritol 2,4 cyclodiphosphate dehydratase
   2-C-methyl-D-erythritol 2,4-cyclodiphosphate + H+ => 1-hydroxy-2-methyl-2-(E)-butenyl 4-diphosphate + H2O  (cytosol)
   Genes: k141_5_78